One subsystem of Gut microbiome atlas model msp_0193, a genome-scale metabolic model of [Clostridium] scindens 1 (metagenomic species pangenome msp_0193): 3 reactions.
The model file names no subsystems; reactions are grouped by the subsystem or pathway that their identifiers have in BiGG, VMH, KEGG or MetaCyc, so a group may be only a fragment of its pathway.

1. alcophosphamide:NAD+ oxidoreductase, EC 1.1.1.1
   NADH + H+ + Aldophosphamide <=> NAD + Alcophosphamide  (cytosol)

2. 2-phenyl-1,3-propanediol monocarbamate:NAD+ oxidoreductase, EC 1.1.1.1
   NADH + H+ + 3-Carbamoyl-2-phenylpropionaldehyde => NAD + 2-Phenyl-1,3-propanediol monocarbamate  (cytosol)

3. 4-hydroxy-5-phenyltetrahydro-1,3-oxazin-2-one:NAD+ oxidoreductase, EC 1.1.1.1
   NADH + H+ + 5-Phenyl-1,3-oxazinane-2,4-dione => NAD + 4-Hydroxy-5-phenyltetrahydro-1,3-oxazin-2-one  (cytosol)

Subsystem: Drug metabolism - cytochrome P450